bin36_IDBA_re-assembly_contigs.fa_assembly.RAST.mdl (vicru93/Community-scale-metabolic-modelling-in-AD): Riboflavin metabolism
Organism: an organism or community that the file does not name
6 reactions and 6 genes.
The model file names no subsystems; reactions are grouped by the subsystem or pathway that their identifiers have in BiGG, VMH, KEGG or MetaCyc, so a group may be only a fragment of its pathway.

- D-Ribulose5-phosphate → Formate + H+ + 3-4-dihydroxy-2-butanone4-phosphate in the cytosol. D-ribulose 5-phosphate formate-lyase (L-3,4-dihydroxybutan-2-one 4-phosphate-forming) (EC 4.1.99.12), encoded by bin36_IDBA_re-assembly_contigs.fa_assembly.RAST.CDS.1972 and bin36_IDBA_re-assembly_contigs.fa_assembly.RAST.CDS.924.
- 3 H2O + GTP → PPi + Formate + 3 H+ + 2,5-Diamino-6-(5'-phosphoribosylamino)-4-pyrimidineone in the cytosol. GTP 7,8-8,9-dihydrolase (diphosphate-forming) (EC 3.5.4.25), encoded by bin36_IDBA_re-assembly_contigs.fa_assembly.RAST.CDS.1972 and bin36_IDBA_re-assembly_contigs.fa_assembly.RAST.CDS.924.
- H2O + 5-Amino-6--5-phosphoribitylaminouracil → Phosphate + 4--1-D-Ribitylamino-5-aminouracil in the cytosol. pyrimidine phosphatase (EC 3.1.3.104, 3.1.3.-), encoded by bin36_IDBA_re-assembly_contigs.fa_assembly.RAST.CDS.833.
- H+ + 2 6-7-Dimethyl-8--1-D-ribityllumazine → Riboflavin + 4--1-D-Ribitylamino-5-aminouracil in the cytosol. 6,7-Dimethyl-8-(1-D-ribityl)lumazine:6,7-dimethyl-8-(1-D-ribityl)lumazine 2,3-butanediyltransferase (EC 2.5.1.9), encoded by bin36_IDBA_re-assembly_contigs.fa_assembly.RAST.CDS.1971 and bin36_IDBA_re-assembly_contigs.fa_assembly.RAST.CDS.1971_mRNA.
- ATP + Riboflavin ⇌ ADP + FMN + H+ in the cytosol. ATP:riboflavin 5'-phosphotransferase (EC 2.7.1.26), encoded by bin36_IDBA_re-assembly_contigs.fa_assembly.RAST.CDS.2049.
- ATP + FMN → PPi + FAD in the cytosol. ATP:FMN adenylyltransferase (EC 2.7.7.2), encoded by bin36_IDBA_re-assembly_contigs.fa_assembly.RAST.CDS.2049.

Genes: bin36_IDBA_re-assembly_contigs.fa_assembly.RAST.CDS.1972, bin36_IDBA_re-assembly_contigs.fa_assembly.RAST.CDS.924, bin36_IDBA_re-assembly_contigs.fa_assembly.RAST.CDS.833, bin36_IDBA_re-assembly_contigs.fa_assembly.RAST.CDS.2049, bin36_IDBA_re-assembly_contigs.fa_assembly.RAST.CDS.1971, bin36_IDBA_re-assembly_contigs.fa_assembly.RAST.CDS.1971_mRNA